584657.9 (emmamglass/ProbioticsAndWomensHealth): fatty acid beta-oxidation II (peroxisome)
Organism: Intrasporangium chromatireducens Q5-1
3 reactions and 25 genes.
The model file names no subsystems; reactions are grouped by the subsystem or pathway that their identifiers have in BiGG, VMH, KEGG or MetaCyc, so a group may be only a fragment of its pathway.
Identifiers like bsol:FSW04_07030 are KEGG genes, often of other species, which seem to stand in for this genome's matching genes.

- O2 + Myristoyl-CoA → H2O2 + (2E)-Tetradecenoyl-CoA in the cytosol. Acyl-Coa Oxidase (EC 1.3.3.6), encoded by bsol:FSW04_07030 or nre:BES08_27020 or roa:Pd630_LPD06915 or rha:RHA1_ro02940 or fre:Franean1_4497 or rha:RHA1_ro02715 or rrz:CS378_10785 or amim:MIM_c20180 or ica:Intca_0258 or rpa:RPA1709 or ica:Intca_3209 or dit:C3V38_08715 or rop:ROP_46100 or cdo:CDOO_09020 or teh:GKE56_05270 or care:LT85_3949.
- Palmitoyl-CoA + O2 → (2E)-Hexadecenoyl-CoA + H2O2 in the cytosol. Acyl-Coa Oxidase (EC 1.3.3.6), encoded by bsol:FSW04_07030 or nre:BES08_27020 or roa:Pd630_LPD06915 or rha:RHA1_ro02940 or fre:Franean1_4497 or rha:RHA1_ro02715 or rrz:CS378_10785 or amim:MIM_c20180 or ica:Intca_0258 or rpa:RPA1709 or ica:Intca_3209 or dit:C3V38_08715 or rop:ROP_46100 or cdo:CDOO_09020 or teh:GKE56_05270 or care:LT85_3949.
- Hexanoyl-CoA + O2 → (2E)-Hexenoyl-CoA + H2O2 in the cytosol. Acyl-Coa Oxidase (EC 1.3.3.6), encoded by bsol:FSW04_07030 or fnu:FN1424 or nre:BES08_27020 or sje:AAV35_002160 or roa:Pd630_LPD06915 or rha:RHA1_ro02940 or fre:Franean1_4497 or rha:RHA1_ro02715 or rrz:CS378_10785 or sast:CD934_27180 or amim:MIM_c20180 or ica:Intca_0258 or rpa:RPA1709 or ica:Intca_3209 or dit:C3V38_08715 or rop:ROP_46100 or cdo:CDOO_09020 or teh:GKE56_05270 or tfr:BR63_17895 or shum:STHU_08880 or bse:Bsel_3188 or care:LT85_3949 or ptb:DER53_04220 or gea:GARCT_03377 or palg:HFP57_14405.

Genes: bsol:FSW04_07030, nre:BES08_27020, roa:Pd630_LPD06915, rha:RHA1_ro02940, fre:Franean1_4497, rha:RHA1_ro02715, rrz:CS378_10785, amim:MIM_c20180, ica:Intca_0258, rpa:RPA1709, ica:Intca_3209, dit:C3V38_08715, rop:ROP_46100, cdo:CDOO_09020, teh:GKE56_05270, care:LT85_3949, fnu:FN1424, sje:AAV35_002160, sast:CD934_27180, tfr:BR63_17895, shum:STHU_08880, bse:Bsel_3188, ptb:DER53_04220, gea:GARCT_03377, palg:HFP57_14405